One subsystem of SRR9220644.asm1 (Gibbons-Lab/2021_microbiome_course_data), a genome-scale metabolic model of an organism or community that the file does not name: 3 reactions and 4 genes.
The model file names no subsystems; reactions are grouped by the subsystem or pathway that their identifiers have in BiGG, VMH, KEGG or MetaCyc, so a group may be only a fragment of its pathway.

1. N-acetyl-L,L-diaminopimelate deacetylase, EC 3.5.1.47
   H2O + N6-Acetyl-LL-2,6-diaminoheptanedioate <=> LL-2,6-Diaminoheptanedioate + Acetate  (cytosol)
   Genes: k141_40_3 or k141_92_75

2. Dihydrodipicolinate reductase (NADH) reversible, EC 1.3.1.26
   2,3-Dihydrodipicolinate + H+ + NADH => NAD+ + 2,3,4,5-Tetrahydrodipicolinate  (cytosol)
   Genes: k141_92_79

3. L-2,3,4,5-tetrahydrodipicolinate N2-acetyltransferase, EC 2.3.1.-, 2.3.1.89
   Acetyl-CoA + H2O + 2,3,4,5-Tetrahydrodipicolinate <=> CoA + N-Acetyl-L-2-amino-6-oxopimelate  (cytosol)
   Genes: k141_92_78

Subsystem: Lysine biosynthesis